One subsystem of GCA_002222615.2 (dienerlab/2026_strain_course), a genome-scale metabolic model of an organism or community that the file does not name: 7 reactions and 2 genes.

1. D-myo-Inositol-1,3-bisphosphate 3-phosphohydrolase, EC 3.1.3.64
   H2O + Inositol 1,3-bisphosphate → 2 H+ + Phosphate + Inositol 1-phosphate  (cytosol)
   Genes: CP022412_2_3122
   KEGG R03330; MetaNetX MNXR108098

2. 1D-myo-inositol-3-phosphate lyase (isomerizing), EC 5.5.1.4
   D-glucose-6-phosphate ⇌ Inositol 3-phosphate  (cytosol)
   Genes: CP022412_2_3123
   KEGG R07324; MetaNetX MNXR101575

3. 1D-myo-inositol-3-phosphate lyase (isomerizing), EC 5.5.1.4
   6-O-phosphonato-alpha-D-glucopyranose ⇌ Inositol 3-phosphate  (cytosol)
   Genes: CP022412_2_3123

4. 1D-myo-inositol-3-phosphate lyase (isomerizing), EC 5.5.1.4
   beta-D-Glucose 6-phosphate ⇌ Inositol 3-phosphate  (cytosol)
   Genes: CP022412_2_3123

5. 1-Phosphatidyl-1D-myo-inositol 3-phosphate 3-phosphohydrolase, EC 3.1.3.64
   H2O + 1-Phosphatidyl-1D-myo-inositol 3-phosphate → H+ + Phosphate + 1-Phosphatidyl-myo-inositol  (cytosol)
   Genes: CP022412_2_3122
   KEGG R03363; MetaNetX MNXR102705

6. 1-Phosphatidyl-1D-myo-inositol 3,4-bisphosphate 3-phosphohydrolase, EC 3.1.3.64
   H2O + 1-Phosphatidyl-1D-myo-inositol 3,4-bisphosphate → H+ + Phosphate + Phosphatidylinositol 4-phosphate  (cytosol)
   Genes: CP022412_2_3122

7. myo-Inositol Synthesis, EC 5.5.1.4
   H2O + D-glucose-6-phosphate → Phosphate + L-Inositol  (cytosol)
   Genes: CP022412_2_3123

Genes: CP022412_2_3122, CP022412_2_3123

Subsystem: phosphatidylinositol biosynthesis I (bacteria)